One subsystem of Generated by homology with MetaCyc database (JunGeng/Microbiota-D3), a genome-scale metabolic model of Haemophilus parainfluenzae ATCC 33392: 3 reactions and 4 genes.

1. NADP phosphatase;NADP+ phosphatase, EC 3.1.3.2, 3.1.3.1
   NADP+ + H2O → NAD+ + phosphate  (system)
   Genes: I6H57_RS09600
   Evidence: PMID 11395461, 10760156

2. NAD(P) transhydrogenase;pyridine nucleotide transhydrogenase, EC 7.1.1.1
   NADH + NADP+ → NAD+ + NADPH  (system)
   Genes: pntB or pntA

3. NAD kinase;NAD(+) kinase, EC 2.7.1.23
   ATP + NAD+ → ADP + NADP+ + H+  (system)
   Genes: I6H57_RS05705

Genes: I6H57_RS09600, pntB, pntA, I6H57_RS05705

Subsystem: NAD phosphorylation and dephosphorylation